Organism: Bos taurus
Category: Metabolite Pathway / Metabolic
Propagated by homology from SMP0026689

## Summary
A triglyceride (TG, triacylglycerol, TAG, or triacylglyceride) is an ester derived from glycerol and three fatty acids. Triglycerides are the main constituents of body fat in humans and other animals, as well as vegetable fat. They are also present in the blood to enable the bidirectional transference of adipose fat and blood glucose from the liver, and are a major component of human skin oils. (Wikipedia) De novo biosynthesis of triglycerides is also known as the phosphatidic acid pathway, and it is mainly associated with the liver and adipose tissue. All membrane-localized enzymes are coloured dark green in the image. First, dihydroxyacetone phosphate (or glycerone phosphate) from glycolysis is used by the cytosolic enzyme glycerol-3-phosphate dehydrogenase [NAD(+)] to synthesize sn-glycerol 3-phosphate. Second, the mitochondrial outer membrane enzyme glycerol-3-phosphate acyltransferase esterifies an acyl-group to the sn-1 position of sn-glycerol 3-phosphate to form 1-acyl-sn-glycerol 3-phosphate (lysophosphatidic acid or LPA). The next three steps are localized to the endoplasmic reticulum membrane. The enzyme 1-acyl-sn-glycerol-3-phosphate acyltransferase converts LPA into phosphatidic acid (1,2-diacyl-sn-glycerol 3-phosphate) by esterifying an acyl-group to the sn-2 position of the glycerol backbone. Next, magnesium-dependent phosphatidate phosphatase catalyzes the conversion of phosphatidic acid into diacylglycerol. Last, the enzyme diacylglycerol O-acyltransferase synthesizes triacylglycerol from diacylglycerol and a fatty acyl-CoA.

## Proteins
Glycerol-3-phosphate dehydrogenase [NAD(+)], cytoplasmic (GPD1, Q5EA88)

## Metabolites
Coenzyme A; Decanoyl-CoA; DG(10:0/17:0/0:0); Dihydroxyacetone phosphate; Docosanoyl-CoA; Glycerol 3-phosphate; Heptadecanoyl-CoA; Hydrogen Ion; LysoPA(10:0/0:0); NAD; NADH; PA(10:0/17:0); Phosphate; TG(10:0/17:0/22:0); Water

## Reactions among these elements
1. Dihydroxyacetone phosphate + NADH => Glycerol 3-phosphate + NAD; catalysed by Glycerol-3-phosphate dehydrogenase [NAD(+)], cytoplasmic (GPD1)
2. Decanoyl-CoA + Glycerol 3-phosphate => Coenzyme A + LysoPA(10:0/0:0); catalysed by Glycerol-3-phosphate acyltransferase (GNPAT), glycerol-3-phosphate acyltransferase
3. LysoPA(10:0/0:0) + Heptadecanoyl-CoA => Coenzyme A + PA(10:0/17:0); catalysed by 1-Acyl-sn-glycerol-3-phosphate acyltransferase (AGPAT1)
4. PA(10:0/17:0) + Water => DG(10:0/17:0/0:0) + Phosphate; catalysed by Phosphatidate phosphatase
5. DG(10:0/17:0/0:0) + Docosanoyl-CoA => TG(10:0/17:0/22:0) + Coenzyme A; catalysed by Diacylglycerol O-acyltransferase

## References
PMID 16305752, PMID 16276094, PMID 11860120, PMID 19393038, PMID 11827942, PMID 12077321

Pathway: De Novo Triacylglycerol Biosynthesis TG(10:0/17:0/22:0) (SMP0158564)